One subsystem of 376_genome (pavan-kumar-s/community_modelling), a genome-scale metabolic model of an organism or community that the file does not name: 7 reactions and 6 genes.

1. ATP:L-aspartate 4-phosphotransferase, EC 2.7.2.4
   ATP + L-Aspartate ⇌ ADP + 4-Phospho-L-aspartate  (cytosol)
   Genes: NODE_1_1506543_1508960

2. L-Aspartate-4-semialdehyde:NADP+ oxidoreductase (phosphorylating), EC 1.2.1.11
   Phosphate + NADP + L-Aspartate4-semialdehyde ⇌ H+ + NADPH + 4-Phospho-L-aspartate  (cytosol)
   Genes: NODE_1_1211632_1210637

3. L-Aspartate-4-semialdehyde hydro-lyase (adding pyruvate and cyclizing), EC 4.3.3.7, 4.2.1.52
   Pyruvate + L-Aspartate4-semialdehyde → H+ + H2O + (2S,4S)-4-Hydroxy-2,3,4,5-tetrahydrodipicolinate  (cytosol)
   Genes: NODE_3_1168_356

4. 2,3,4,5-Tetrahydrodipicolinate:NAD+ oxidoreductase, EC 1.17.1.8, 1.3.1.26
   H+ + NADH + (2S,4S)-4-Hydroxy-2,3,4,5-tetrahydrodipicolinate → H2O + NAD + tetrahydrodipicolinate  (cytosol)
   Genes: NODE_1_700516_699764

5. 2,3,4,5-Tetrahydrodipicolinate:NADP+ oxidoreductase, EC 1.17.1.8, 1.3.1.26
   H+ + NADPH + (2S,4S)-4-Hydroxy-2,3,4,5-tetrahydrodipicolinate → H2O + NADP + tetrahydrodipicolinate  (cytosol)
   Genes: NODE_1_700516_699764

6. LL-2,6-Diaminoheptanedioate 2-epimerase, EC 5.1.1.7
   LL-2,6-Diaminopimelate ⇌ meso-2,6-Diaminopimelate  (cytosol)
   Genes: NODE_3_492734_493516

7. meso-2,6-diaminoheptanedioate carboxy-lyase (L-lysine-forming), EC 4.1.1.20
   H+ + meso-2,6-Diaminopimelate → CO2 + L-Lysine  (cytosol)
   Genes: NODE_6_320758_321837

Genes: NODE_6_320758_321837, NODE_1_1506543_1508960, NODE_1_1211632_1210637, NODE_3_1168_356, NODE_3_492734_493516, NODE_1_700516_699764

Subsystem: L-lysine biosynthesis II